Purine catabolism in Lactobacillus brevis ATCC 367
Subsystem of AGORA2 Lactobacillus brevis ATCC 367, a genome-scale metabolic model of Lactobacillus brevis ATCC 367, version 2.01. It holds 11 reactions and 13 genes.
Reactions are grouped by the subsystem they have in other AGORA2 strains.

- 5-amino-1-(5-phospho-D-ribosyl)imidazole-4-carboxylate + H+ => 5-amino-1-(5-phospho-D-ribosyl)imidazole + CO2 in the cytoplasm. 5aizc decarboxylase (EC 4.1.1.21), encoded by 387344.13.peg.1537.
- Adenosine + H2O + H+ => Inosine + Ammonium in the cytoplasm. Adenosine Deaminase (EC 3.5.4.4), encoded by 387344.13.peg.276.
- Inosine + phosphate <=> Hypoxanthine + alpha-D-Ribose 1-phosphate in the cytoplasm. Purine-Nucleoside Phosphorylase (Inosine) (EC 2.4.2.1, 2.4.2.15), encoded by 387344.13.peg.1497.
- Deoxyinosine + phosphate <=> 2-Deoxy-D-ribose 1-phosphate + Hypoxanthine in the cytoplasm. Purine-Nucleoside Phosphorylase (Deoxyinosine) (EC 2.4.2.1, 2.4.2.4), encoded by 387344.13.peg.1497.
- 2-deoxyadenosine + phosphate <=> 2-Deoxy-D-ribose 1-phosphate + Adenine in the cytoplasm. Purine-Nucleoside Phosphorylase (Deoxyadenosine) (EC 2.4.2.1), encoded by 387344.13.peg.1497.
- Deoxyguanosine + phosphate <=> 2-Deoxy-D-ribose 1-phosphate + Guanine in the cytoplasm. Purine-Nucleoside Phosphorylase (Deoxyguanosine) (EC 2.4.2.1, 2.4.2.4), encoded by 387344.13.peg.1497.
- Guanine + H2O + H+ => Ammonium + Xanthine in the cytoplasm. Guanine Deaminase (EC 3.5.4.3), encoded by 387344.13.peg.1015.
- 5-Phospho-alpha-D-ribose 1-diphosphate + Xanthine => Diphosphate + Xanthosine 5-phosphate in the cytoplasm. xanthine phosphoribosyltransferase (EC 2.4.2.22, 2.4.2.8), encoded by 387344.13.peg.1538 or 387344.13.peg.512.
- Guanosine + phosphate <=> Guanine + alpha-D-Ribose 1-phosphate in the cytoplasm. Purine-Nucleoside Phosphorylase (Guanosine) (EC 2.4.2.1, 2.4.2.15), encoded by 387344.13.peg.1497.
- Adenosine + H2O => Adenine + D-ribose in the cytoplasm. adenosine hydrolase (EC 3.2.2.8), encoded by 387344.13.peg.1712 or 387344.13.peg.1961 or (387344.13.peg.2039 and 387344.13.peg.2040) or 387344.13.peg.2082 or 387344.13.peg.403.
- H2O + IMP => Inosine + phosphate in the cytoplasm. 5-Nucleotidase (IMP) (EC 3.1.3.5, 3.1.3.99), encoded by 387344.13.peg.43.